1307427.5 (emmamglass/PATHGENN): Nitrogen metabolism
Organism: Fusobacterium vincentii ChDC F8
5 reactions and 10 genes.
The model file names no subsystems; reactions are grouped by the subsystem or pathway that their identifiers have in BiGG, VMH, KEGG or MetaCyc, so a group may be only a fragment of its pathway.
Gene identifiers with a prefix, such as cbac:JI75_07490, appear to be sequence matches in KEGG and can belong to other species.

1. Hydroxylamine Reductase (Nadh) (rxn27936_c), EC 1.7.1.10, 1.7.99.1
   Hydroxylamine + NADH + 2 H+ -> H2O + NAD + NH3  (cytosol)
   Genes: cbac:JI75_07490 or fnt:HMPREF0405_01084

2. ethylnitronate:oxygen 2-oxidoreductase (nitrite-forming) (rxn14250_c), EC 1.13.12.16
   Ethylnitronate + O2 + H+ + FMNH2 <-> Nitrite + H2O + FMN + Acetaldehyde  (cytosol)
   Genes: amic:Ami3637_09295 or fnt:HMPREF0405_01114

3. ammonium-hydroxide:NADP+ oxidoreductase (rxn14028_c), EC 1.7.1.4
   3 NADH + 4 H+ + Nitrite -> NH4OH + H2O + 3 NAD  (cytosol)
   Genes: dhd:Dhaf_3154

4. reduced ferredoxin:dinitrogen oxidoreductase (ATP-hydrolysing) (rxn06874_c), EC 1.18.6.1
   N2 + 16 H2O + 16 ATP + 8 Reducedferredoxin <-> 16 ADP + 16 Phosphate + 2 NH3 + 6 H+ + 8 Oxidizedferredoxin + H2  (cytosol)
   Genes: mbn:Mboo_1997 or fnt:HMPREF0405_00340 or dwd:DSCW_30950

5. ATP:carbamate phosphotransferase (rxn01016_c), EC 2.7.2.2
   Carbamate + ATP <-> ADP + Carbamoylphosphate  (cytosol)
   Genes: fpei:C4N17_05590 or fnt:HMPREF0405_01862

Genes: cbac:JI75_07490, fnt:HMPREF0405_01084, amic:Ami3637_09295, fnt:HMPREF0405_01114, mbn:Mboo_1997, fnt:HMPREF0405_00340, dwd:DSCW_30950, dhd:Dhaf_3154, fpei:C4N17_05590, fnt:HMPREF0405_01862